One subsystem of Cylindrospermopsis_raciborskii_CS-505_net_KBase_model (jackmeersman/ComputationalBiologyResearch), a genome-scale metabolic model of Cylindrospermopsis raciborskii: 8 reactions and 9 genes.
The model file names no subsystems; reactions are grouped by the subsystem or pathway that their identifiers have in BiGG, VMH, KEGG or MetaCyc, so a group may be only a fragment of its pathway.

reaction | equation | compartment | EC | gene rule | PMID
sn-Glycero-3-phosphocholine glycerophosphohydrolase | H2O + Glycerophosphocholine → H+ + Glycerol-3-phosphate + Choline | cytosol_0 | 3.1.4.2, 3.1.4.46 | kb|g.2127.peg.1971 or kb|g.2127.peg.410 or kb|g.2127.peg.3136 or kb|g.2127.peg.2147 | -
sn-Glycerol-3-phosphate:NADP+ 2-oxidoreductase | NADP + Glycerol-3-phosphate ⇌ NADPH + H+ + Glycerone-phosphate | cytosol_0 | 1.1.1.94 | ((kb|g.2127.peg.74)) or ((kb|g.2127.peg.74)) | -
sn-Glycerol-3-phosphate:NAD+ 2-oxidoreductase | NAD + Glycerol-3-phosphate ⇌ NADH + H+ + Glycerone-phosphate | cytosol_0 | 1.1.1.8, 1.1.1.94 | ((kb|g.2127.peg.74)) or ((kb|g.2127.peg.74)) | -
Phosphatidylcholine:sterol O-acyltransferase | Sterol + Lecithin ⇌ 2-Lysolecithin + Steryl ester | cytosol_0 | 2.3.1.43 | kb|g.2127.peg.3257 | -
CTP:ethanolamine-phosphate cytidylyltransferase | CTP + Phosphoethanolamine ⇌ PPi + CDPethanolamine | cytosol_0 | 2.7.7.14 | kb|g.2127.peg.3244 | -
sn-Glycero-3-phosphoethanolamine glycerophosphohydrolase | H2O + Glycerophosphoethanolamine → H+ + Glycerol-3-phosphate + Aminoethanol | cytosol_0 | 3.1.4.2, 3.1.4.46 | kb|g.2127.peg.410 or kb|g.2127.peg.2147 or kb|g.2127.peg.3136 or kb|g.2127.peg.1971 | -
ethanolamine ammonia lyase acetaldehyde forming | Aminoethanol → NH3 + Acetaldehyde | cytosol_0 | 4.3.1.7 | kb|g.2127.peg.1737 | -
Geranylgeranyl diphosphate sn 3 O geranylgeranylglycerol 1 phosphate geranylgeranyltransferase | Geranylgeranyl diphosphate + sn-3-O-(Geranylgeranyl)glycerol 1-phosphate ⇌ PPi + H+ + 2,3-Bis-O-(geranylgeranyl)glycerol 1-phosphate | cytosol_0 | 2.5.1.42 | kb|g.2127.peg.1967 | -

Genes: kb|g.2127.peg.1737, kb|g.2127.peg.74, kb|g.2127.peg.1971, kb|g.2127.peg.410, kb|g.2127.peg.3136, kb|g.2127.peg.2147, kb|g.2127.peg.3257, kb|g.2127.peg.3244, kb|g.2127.peg.1967

Subsystem: Glycerophospholipid metabolism